Carbon fixation in photosynthetic organisms in an organism or community that the file does not name
Subsystem of Methylocystis_sp (SergioBordel/ModelsMethanotrophs), a genome-scale metabolic model of an organism or community that the file does not name. It holds 3 reactions and 7 genes.
The model file names no subsystems; reactions are grouped by the subsystem or pathway that their identifiers have in BiGG, VMH, KEGG or MetaCyc, so a group may be only a fragment of its pathway.

- ATP + D-Ribulose5-phosphate ⇌ ADP + H+ + D-Ribulose 1,5-bisphosphate in the cytosol_0. ATP:D-ribulose-5-phosphate 1-phosphotransferase (EC 2.7.1.19), encoded by 6666666.293523.peg.3141.
- Sedoheptulose 1,7-bisphosphate ⇌ Glycerone-phosphate + D-Erythrose4-phosphate in the cytosol_0. Sedoheptulose 1,7-bisphosphate D-glyceraldehyde-3-phosphate-lyase (EC 4.1.2.-, 4.1.2.13), encoded by 6666666.293523.peg.3143 or (6666666.293523.peg.113 or 6666666.293523.peg.339).
- D-fructose-6-phosphate + Glyceraldehyde3-phosphate ⇌ D-Xylulose5-phosphate + D-Erythrose4-phosphate in the cytosol_0. D Fructose 6 phosphate D glyceraldehyde 3 phosphate glycolaldehyde transferase (EC 2.2.1.1), encoded by 6666666.293523.peg.3142 or 6666666.293523.peg.2644 or 6666666.293523.peg.2643.